Drug metabolism - other enzymes in Pongo abelii
Subsystem of Path2Models BMID000000140269, a genome-scale metabolic model of Pongo abelii. It holds 30 reactions and 42 genes.
The model assigns no subsystems; reactions are grouped by the KEGG pathway of their KEGG reaction, so a group may be only a fragment of its pathway. Arrows are two-way because the pipeline did not curate directions.

1. S-Adenosyl-L-methionine:thiopurine S-methyltransferase (MNXR7696_i), EC 2.1.1.67
   H(+) + 6-methylthiopurine + S-adenosyl-L-homocysteine <-> purine-6-thiol + S-adenosyl-L-methionine  (intracellular)
   Genes: TPMT

2. 6-thioinosine 5'-monophosphate:diphosphate phospho-D-ribosyltransferase (MNXR60703_i), EC 2.4.2.8
   purine-6-thiol + 5-phosphoribosyl diphosphate <-> diphosphate(3-) + 6-Thioinosine 5'-monophosphate  (intracellular)
   Genes: HPRT1

3. S-adenosyl-L-methionine:6-thioinosine 5'-monophosphate S-methyltransferase (MNXR45965_i), EC 2.1.1.67
   H(+) + S-adenosyl-L-homocysteine + 6-Methylthioinosine-5'-monophosphate <-> S-adenosyl-L-methionine + 6-Thioinosine 5'-monophosphate  (intracellular)
   Genes: TPMT

4. inosine triphosphate pyrophosphatase (MNXR60707_i), EC 3.6.1.19
   H2O + 6-Thioinosine-5'-triphosphate <-> H(+) + diphosphate(3-) + 6-Thioinosine 5'-monophosphate  (intracellular)
   Genes: ITPA

5. 6-thioinosine 5'-monophosphate:NAD+ oxidoreductase (MNXR45966_i), EC 1.1.1.205
   H2O + NAD(+) + 6-Thioinosine 5'-monophosphate <-> H(+) + NADH(2-) + 6-Thioxanthine 5'-monophosphate  (intracellular)
   Genes: LOC100442769 or IMPDH2

6. 6-thioxanthine 5'-monophosphate:L-glutamine amido-ligase (AMP-forming) (MNXR60708_i), EC 6.3.5.2
   H2O + ATP + L-glutamine zwitterion + 6-Thioxanthine 5'-monophosphate <-> 2 H(+) + diphosphate(3-) + AMP + L-glutamate + 6-Thioguanosine monophosphate  (intracellular)
   Genes: GMPS

7. S-adenosyl-L-methionine:6-thioguanosine monophosphate S-methyltransferase (MNXR45972_i), EC 2.1.1.67
   H(+) + S-adenosyl-L-homocysteine + 6-Methylthioguanosine monophosphate <-> S-adenosyl-L-methionine + 6-Thioguanosine monophosphate  (intracellular)
   Genes: TPMT

8. 6-thioguanosine monophosphate:diphosphate phospho-D-ribosyltransferase (MNXR60709_i), EC 2.4.2.8
   diphosphate(3-) + 6-Thioguanosine monophosphate <-> Thioguanine + 5-phosphoribosyl diphosphate  (intracellular)
   Genes: HPRT1

9. 6-methylthiopurine 5'-monophosphate ribonucleotide:diphosphate phospho-D-ribosyltransferase (MNXR60704_i), EC 2.4.2.8
   6-methylthiopurine + 5-phosphoribosyl diphosphate <-> diphosphate(3-) + 6-Methylthioinosine-5'-monophosphate  (intracellular)
   Genes: HPRT1

10. 5-fluorouridine monophosphate:diphosphate phospho-alpha-D-ribosyl-transferase (MNXR57921_i), EC 2.4.2.10, 2.4.2.9
   5-phosphoribosyl diphosphate + 5-FU <-> diphosphate(3-) + 5-Fluorouridine monophosphate  (intracellular)
   Genes: UMPS

11. ATP:5-fluorouridine 5'-phosphotransferase (MNXR60701_i), EC 2.7.1.48
   ATP + 5-fluorouridine <-> ADP + 5-Fluorouridine monophosphate  (intracellular)
   Genes: UCK1 or UCK2 or UCKL1

12. 6-mercaptopurin:oxygen oxidoreductase (MNXR12879_i), EC 1.17.3.2
   2 hydrogen peroxide + 6-Thiourate <-> purine-6-thiol + 2 H2O + 2 dioxygen  (intracellular)
   Genes: XDH

13. R08225 (MNXR60698_i), EC 1.14.14.1
   Succinic aldehyde + H2O + an oxidized flavoprotein + 5-FU <-> a reduced flavoprotein + dioxygen + Tegafur  (intracellular)
   Genes: LOC100458875

14. R08257 (MNXR60716_i), EC 1.14.14.1
   glutaraldehyde + 2 H2O + 2 an oxidized flavoprotein + NPC <-> 2 a reduced flavoprotein + 2 dioxygen + Irinotecan  (intracellular)
   Genes: CYP3A5 or LOC100435763 or LOC100436782 or CYP3A43

15. R08256 (MNXR60715_i), EC 1.14.14.1
   APC <-> Irinotecan  (intracellular)
   Genes: CYP3A5 or LOC100435763 or LOC100436782 or CYP3A43

16. R08255 (MNXR60714_i), EC 3.1.1.1
   H2O + Irinotecan <-> SN-38 + 1,4'-Bipiperidine-1'-carboxylic acid  (intracellular)
   Genes: CES1 or LOC100431215 or LOC100451021

17. R08259 (MNXR60717_i), EC 2.4.1.17
   H(+) + UDP + SN-38G <-> SN-38 + UDP-alpha-D-glucuronate(3-)  (intracellular)
   Genes: UGT2B7 or UGT1A3 or UGT1A6 or UGT1A9 or UGT2A3 or LOC100441531 or LOC100444573 or LOC100445423 or UGT2B4 or LOC100447782 or LOC100460599

18. SN38 glucuronide glucuronosohydrolase (MNXR17956_i), EC 3.2.1.31
   H2O + SN-38G <-> D-glucopyranuronate + SN-38  (intracellular)
   Genes: GUSB or GUSB

19. R08258 (MNXR46127_i), EC 3.1.1.1
   H2O + NPC <-> H(+) + 4-Amino-1-piperidinecarboxylic acid + SN-38  (intracellular)
   Genes: CES1 or LOC100431215 or LOC100451021

20. acetyl-CoA: isoniazid N-acetyltransferase (MNXR11937_i), EC 2.3.1.5
   CoA + N'-acetylisoniazid <-> acetyl-CoA(4-) + isoniazide  (intracellular)
   Genes: NAT1 or NAT2

21. acetyl-CoA:acetylhydrazine N-acetyltransferase (MNXR17946_i), EC 2.3.1.5
   CoA + N,N'-Diacetylhydrazine <-> acetyl-CoA(4-) + acetohydrazide  (intracellular)
   Genes: NAT1 or NAT2

22. 5-fluorouridine:phosphate alpha-D-ribosyltransferase (MNXR60700_i), EC 2.4.2.3
   5-fluorouridine + phosphate <-> alpha-D-ribose 1-phosphate(2-) + 5-FU  (intracellular)
   Genes: UPP1 or UPP2

23. 5-fluorodeoxyuridine:phosphate deoxy-alpha-D-ribosyltransferase (MNXR58871_i), EC 2.4.2.4
   2-deoxy-alpha-D-ribose 1-phosphate(2-) + 5-FU <-> 5-fluoro-2'-deoxyuridine + phosphate  (intracellular)
   Genes: LOC100443853

24. ATP:5-fluorodeoxyuridine 5'-phosphotransferase (MNXR60702_i), EC 2.7.1.21
   H(+) + F-dUMP + ADP <-> ATP + 5-fluoro-2'-deoxyuridine  (intracellular)
   Genes: TK1 or TK2

25. 5,6-dihydro-5-fluorouracil:NADP+ 5-oxidoreductase (MNXR57739_i), EC 1.3.1.1, 1.3.1.2
   H(+) + NADPH + 5-FU <-> NADP(+) + 5,6-Dihydro-5-fluorouracil  (intracellular)
   Genes: DPYD

26. 5,6-dihydro-5-fluorouracil amidohydrolase (MNXR45956_i), EC 3.5.2.2
   H2O + 5,6-Dihydro-5-fluorouracil <-> H(+) + 2-Fluoro-3-ureidopropionic acid  (intracellular)
   Genes: DPYS

27. alpha-fluoro-beta-ureidopropionic acid amidohydrolase (MNXR60699_i), EC 3.5.1.6
   2 H(+) + H2O + 2-Fluoro-3-ureidopropionic acid <-> alpha-Fluoro-beta-alanine + CO(2) + NH4(+)  (intracellular)
   Genes: UPB1

28. capecitabine hydrolase (MNXR17922_i), EC 3.1.1.1
   H2O + capecitabine <-> pentan-1-ol + CO(2) + 5'-Deoxy-5-fluorocytidine  (intracellular)
   Genes: CES1 or LOC100431215 or LOC100451021

29. 5'-deoxy-5-fluorocytidine aminohydrolase (MNXR17923_i), EC 3.5.4.5
   H(+) + H2O + 5'-Deoxy-5-fluorocytidine <-> NH4(+) + 5'-Deoxy-5-fluorouridine  (intracellular)
   Genes: CDA

30. 5'-deoxy-5-fluorouridine:phosphate deoxy-alpha-D-ribosyltransferase (MNXR60696_i), EC 2.4.2.4
   5-deoxy-alpha-D-ribose 1-phosphate(2-) + 5-FU <-> 5'-Deoxy-5-fluorouridine + phosphate  (intracellular)
   Genes: LOC100443853